One subsystem of Path2Models BMID000000140401, a genome-scale metabolic model of Geobacter sp. (strain M18): 42 reactions and 76 genes.
The model assigns no subsystems; reactions are grouped by the KEGG pathway of their KEGG reaction, so a group may be only a fragment of its pathway. Arrows are two-way because the pipeline did not curate directions.

- H(+) + D-fructofuranose 1,6-bisphosphate(4-) + ADP ⇌ ATP + beta-D-fructofuranose 6-phosphate(2-) in the intracellular. ATP:D-fructose-6-phosphate 1-phosphotransferase (EC 2.7.1.11), encoded by GM18_2306 or GM18_2688 or GM18_3001 or GM18_1758 or MetaCyc_GHZL_2351_MONOMER or MetaCyc_GHZL_2736_MONOMER or MetaCyc_GHZL_3052_MONOMER.
- H2O + D-fructofuranose 1,6-bisphosphate(4-) ⇌ beta-D-fructofuranose 6-phosphate(2-) + phosphate in the intracellular. D-Fructose-1,6-bisphosphate 1-phosphohydrolase (EC 3.1.3.11), encoded by GM18_1758 or GM18_2306 or GM18_2688 or GM18_3001 or MetaCyc_GHZL_1794_MONOMER.
- beta-D-fructofuranose 6-phosphate(2-) ⇌ alpha-D-glucose 6-phosphate(2-) in the intracellular. alpha-D-Glucose 6-phosphate ketol-isomerase (EC 5.3.1.9), encoded by GM18_0683.
- alpha-D-glucose 6-phosphate(2-) ⇌ beta-D-glucose 6-phosphate(2-) in the intracellular. alpha-D-Glucose 6-phosphate ketol-isomerase (EC 5.1.3.15, 5.3.1.9), encoded by GM18_0683.
- beta-D-fructofuranose 6-phosphate(2-) ⇌ beta-D-glucose 6-phosphate(2-) in the intracellular. D-glucose-6-phosphate aldose-ketose-isomerase (EC 5.3.1.9), encoded by GM18_0683 or MetaCyc_GHZL_694_MONOMER.
- H(+) + beta-D-glucose 6-phosphate(2-) + ADP ⇌ beta-D-glucose + ATP in the intracellular. ATP:beta-D-glucose 6-phosphotransferase (EC 2.7.1.1, 2.7.1.2), encoded by GM18_1183 or GM18_2199 or MetaCyc_GHZL_2241_MONOMER.
- beta-D-glucose + an oligophosphate ⇌ an oligophosphate + beta-D-glucose 6-phosphate(2-) in the intracellular. Polyphosphate:D-glucose 6-phosphotransferase (EC 2.7.1.63), encoded by GM18_1183 or GM18_2199.
- an oligophosphate + alpha-D-glucose ⇌ an oligophosphate + alpha-D-glucose 6-phosphate(2-) in the intracellular. Polyphosphate:D-glucose 6-phosphotransferase (EC 2.7.1.63), encoded by GM18_1183 or GM18_2199.
- H(+) + alpha-D-glucose 6-phosphate(2-) + ADP ⇌ ATP + alpha-D-glucose in the intracellular. ATP:alpha-D-glucose 6-phosphotransferase (EC 2.7.1.1, 2.7.1.2), encoded by GM18_1183 or GM18_2199.
- H2O + alpha-D-glucose 6-phosphate(2-) ⇌ phosphate + alpha-D-glucose in the intracellular. alpha-D-Glucose 6-phosphate phosphohydrolase (EC 3.1.3.9), encoded by GM18_1183 or GM18_2199.
- H(+) + AMP + alpha-D-glucose 6-phosphate(2-) ⇌ ADP + alpha-D-glucose in the intracellular. ADP:D-glucose 6-phosphotransferase (EC 2.7.1.147), encoded by GM18_1183 or GM18_2199.
- beta-D-glucose ⇌ alpha-D-glucose in the intracellular. D-glucose 1-epimerase (EC 5.1.3.3), no gene assigned.
- alpha-D-glucose 6-phosphate(2-) ⇌ alpha-D-glucose 1-phosphate(2-) in the intracellular. alpha-D-Glucose 1-phosphate 1,6-phosphomutase (EC 5.4.2.10, 5.4.2.2, 5.4.2.5, 5.4.2.6, 5.4.2.8), encoded by MetaCyc_GHZL_1435_MONOMER or MetaCyc_GHZL_4507_MONOMER.
- H(+) + AMP + beta-D-glucose 6-phosphate(2-) ⇌ beta-D-glucose + ADP in the intracellular. ADP:D-glucose 6-phosphotransferase (EC 2.7.1.147), encoded by GM18_1183 or GM18_2199.
- H(+) + AMP + D-fructofuranose 1,6-bisphosphate(4-) ⇌ ADP + beta-D-fructofuranose 6-phosphate(2-) in the intracellular. ADP:D-fructose-6-phosphate 1-phosphotransferase (EC 2.7.1.146), encoded by GM18_1758 or GM18_2306 or GM18_2688 or GM18_3001.
- H(+) + NADPH + acetaldehyde ⇌ ethanol + NADP(+) in the intracellular. Ethanol:NADP+ oxidoreductase (EC 1.1.1.1, 1.1.1.184, 1.1.1.191, 1.1.1.2, 1.1.1.21, 1.1.1.215, 1.1.1.263, 1.1.1.265, 1.1.1.283, 1.1.1.71, 1.1.1.72, 1.1.1.79, 1.1.1.91), encoded by GM18_1210.
- H(+) + NADH(2-) + acetaldehyde ⇌ ethanol + NAD(+) in the intracellular. ethanol:NAD+ oxidoreductase (EC 1.1.1.1, 1.1.1.6, 1.1.1.71, 1.1.1.78), encoded by GM18_1210.
- 2 H(+) + 2 ferrocytochrome c + acetaldehyde ⇌ 2 ferricytochrome c + ethanol in the intracellular. ethanol:cytochrome c oxidoreductase (EC 1.1.2.8), encoded by GM18_1210.
- 2 H(+) + 2 a reduced cytochrome cL + acetaldehyde ⇌ ethanol + 2 Cytochrome cL in the intracellular. ethanol:cytochrome c oxidoreductase (EC 1.1.2.7), encoded by GM18_1210.
- H(+) + NADH(2-) + 3-phosphonato-D-glyceroyl phosphate(4-) ⇌ D-glyceraldehyde 3-phosphate + NAD(+) + phosphate in the intracellular. D-glyceraldehyde-3-phosphate:NAD+ oxidoreductase (phosphorylating) (EC 1.2.1.12, 1.2.1.13, 1.2.1.59), encoded by GM18_1893 or GM18_4219 or MetaCyc_GHZL_1932_MONOMER or MetaCyc_GHZL_4295_MONOMER.
- glycerone phosphate ⇌ D-glyceraldehyde 3-phosphate in the intracellular. D-glyceraldehyde-3-phosphate aldose-ketose-isomerase (EC 5.3.1.1), encoded by GM18_1891 or MetaCyc_GHZL_1930_MONOMER.
- 2 H(+) + 3-phospho-D-glycerate + 2 reduced ferredoxin ⇌ 2 oxidized ferredoxin + H2O + D-glyceraldehyde 3-phosphate in the intracellular. D-glyceraldehyde-3-phosphate:ferredoxin oxidoreductase (EC 1.2.7.5, 1.2.7.6), encoded by GM18_1209 or GM18_1306 or GM18_1821 or GM18_1843 or GM18_3212 or GM18_3420.
- H(+) + 3-phosphonato-D-glyceroyl phosphate(4-) + NADPH ⇌ NADP(+) + D-glyceraldehyde 3-phosphate + phosphate in the intracellular. D-glyceraldehyde-3-phosphate:NADP+ oxidoreductase (phosphorylating) (EC 1.2.1.13, 1.2.1.59), encoded by GM18_1893 or GM18_4219.
- H2O + NADP(+) + D-glyceraldehyde 3-phosphate ⇌ 2 H(+) + 3-phospho-D-glycerate + NADPH in the intracellular. D-glyceraldehyde 3-phosphate:NADP+ oxidoreductase (EC 1.2.1.9), encoded by GM18_1209 or GM18_1306 or GM18_1821 or GM18_1843 or GM18_3212 or GM18_3420.
- 3-phospho-D-glycerate ⇌ 2-phospho-D-glycerate in the intracellular. 2-Phospho-D-glycerate 2,3-phosphomutase (EC 5.4.2.1, 5.4.2.4), encoded by GM18_0586 or GM18_1698 or GM18_4206 or MetaCyc_GHZL_4317_MONOMER or MetaCyc_GHZL_1734_MONOMER or MetaCyc_GHZL_4282_MONOMER.
- H2O + phosphoenolpyruvate ⇌ 2-phospho-D-glycerate in the intracellular. 2-phospho-D-glycerate hydro-lyase (phosphoenolpyruvate-forming) (EC 4.2.1.11), encoded by GM18_3499 or MetaCyc_GHZL_3560_MONOMER.
- 3-phosphonato-D-glyceroyl phosphate(4-) + ADP ⇌ 3-phospho-D-glycerate + ATP in the intracellular. ATP:3-phospho-D-glycerate 1-phosphotransferase (EC 2.7.2.3), encoded by GM18_1892 or MetaCyc_GHZL_1931_MONOMER.
- D-fructofuranose 1,6-bisphosphate(4-) ⇌ D-glyceraldehyde 3-phosphate + glycerone phosphate in the intracellular. D-fructose-1,6-bisphosphate D-glyceraldehyde-3-phosphate-lyase (glycerone-phosphate-forming) (EC 4.1.2.13), no gene assigned.
- H(+) + CO(2) + reduced ferredoxin + acetyl-CoA(4-) ⇌ CoA + oxidized ferredoxin + pyruvate in the intracellular. pyruvate:ferredoxin 2-oxidoreductase (CoA-acetylating) (EC 1.2.7.-, 1.2.7.1), encoded by GM18_1972 or GM18_1973 or GM18_1974 or GM18_2359 or GM18_3645 or GM18_3918 or GM18_3919 or GM18_3920 or GM18_0172 or GM18_3272 or MetaCyc_GHZL_178_MONOMER or MetaCyc_GHZL_2832_MONOMER or MetaCyc_GHZL_3326_MONOMER.
- H(+) + H(+) + pyruvate + Thiamine diphosphate ⇌ CO(2) + 2-Hydroxyethyl-ThPP in the intracellular. pyruvate:thiamin diphosphate acetaldehydetransferase (decarboxylating) (EC 1.2.4.1, 2.2.1.6, 4.1.1.1), encoded by GM18_1972 or GM18_1973 or GM18_3919 or GM18_3920 or GM18_2611 or GM18_2612 or GM18_1974 or GM18_3645 or GM18_3918 or MetaCyc_GHZL_2011_MONOMER.
- H(+) + [Dihydrolipoyllysine-residue acetyltransferase] S-acetyldihydrolipoyllysine + Thiamine diphosphate ⇌ 2-Hydroxyethyl-ThPP + Enzyme N6-(lipoyl)lysine in the intracellular. R03270 (EC 1.2.4.1), encoded by GM18_1972 or GM18_1973 or GM18_3919 or GM18_3920 or GM18_1974 or GM18_3645 or GM18_3918.
- H(+) + NADH(2-) + Enzyme N6-(lipoyl)lysine ⇌ dihydrolipoylprotein + NAD(+) in the intracellular. enzyme N6-(dihydrolipoyl)lysine:NAD+ oxidoreductase (EC 1.8.1.4), encoded by GM18_3645 or GM18_2783 or GM18_2784 or GM18_2785 or GM18_2786 or GM18_3057 or GM18_3058 or GM18_3059 or GM18_3060 or GM18_3646 or GM18_3647 or GM18_1972 or GM18_1973 or GM18_1974 or GM18_3918 or GM18_3919 or GM18_3920.
- dihydrolipoylprotein + acetyl-CoA(4-) ⇌ CoA + [Dihydrolipoyllysine-residue acetyltransferase] S-acetyldihydrolipoyllysine in the intracellular. acetyl-CoA:enzyme N6-(dihydrolipoyl)lysine S-acetyltransferase (EC 2.3.1.12), encoded by GM18_1974 or GM18_3918 or GM18_1972 or GM18_1973 or GM18_3645 or GM18_3919 or GM18_3920.
- H(+) + NADH(2-) + pyruvate ⇌ (S)-lactate + NAD(+) in the intracellular. (S)-Lactate:NAD+ oxidoreductase (EC 1.1.1.27), encoded by MetaCyc_GHZL_2836_MONOMER.
- H2O + acetaldehyde + NAD(+) ⇌ 2 H(+) + NADH(2-) + acetate in the intracellular. Acetaldehyde:NAD+ oxidoreductase (EC 1.17.1.4, 1.2.1.18, 1.2.1.19, 1.2.1.21, 1.2.1.22, 1.2.1.24, 1.2.1.28, 1.2.1.3, 1.2.1.31, 1.2.1.32, 1.2.1.36, 1.2.1.39, 1.2.1.41, 1.2.1.46, 1.2.1.47, 1.2.1.48, 1.2.1.5, 1.2.1.69, 1.2.1.8, 1.5.1.12), encoded by MetaCyc_GHZL_1546_MONOMER.
- diphosphate(3-) + AMP + acetyl-CoA(4-) ⇌ CoA + acetate + ATP in the intracellular. Acetate:CoA ligase (AMP-forming) (EC 6.2.1.1), encoded by GM18_0958 or MetaCyc_GHZL_984_MONOMER.
- CoA + acetate + ATP ⇌ acetyl-CoA(4-) + ADP + phosphate in the intracellular. Acetate:CoA ligase (ADP-forming) (EC 6.2.1.13), encoded by GM18_0958.
- H(+) + oxaloacetate + GTP ⇌ CO(2) + GDP(2-) + phosphoenolpyruvate in the intracellular. GTP:oxaloacetate carboxy-lyase (adding GTP;phosphoenolpyruvate-forming) (EC 4.1.1.32), encoded by GM18_3618 or GM18_3619 or MetaCyc_GHZL_3686_MONOMER.
- H(+) + CO(2) + phosphoenolpyruvate + IDP ⇌ ITP(3-) + oxaloacetate in the intracellular. ITP:oxaloacetate carboxy-lyase (adding ITP; phosphoenolpyruvate-forming) (EC 4.1.1.32, 4.1.1.49), encoded by GM18_3618 or GM18_3619.
- CO(2) + ADP + phosphoenolpyruvate ⇌ ATP + oxaloacetate in the intracellular. ATP:oxaloacetate carboxy-lyase (transphosphorylating;phosphoenolpyruvate-forming) (EC 4.1.1.49), encoded by GM18_3619 or GM18_3618 or MetaCyc_GHZL_3687_MONOMER.
- pyruvate + ATP ⇌ H(+) + ADP + phosphoenolpyruvate in the intracellular. ATP:pyruvate 2-O-phosphotransferase (EC 2.7.1.40), encoded by GM18_3258 or GM18_1486 or MetaCyc_GHZL_3312_MONOMER.
- H(+) + 2,3-bisphosphonato-D-glycerate(5-) ⇌ 3-phosphonato-D-glyceroyl phosphate(4-) in the intracellular. 3-phospho-D-glycerate 1,2-phosphomutase (EC 5.4.2.1, 5.4.2.4), encoded by MetaCyc_GHZL_596_MONOMER.

Genes: GM18_1210, GM18_1972, GM18_1973, GM18_3919, GM18_3920, GM18_2611, GM18_2612, GM18_1974, GM18_3645, GM18_3918, MetaCyc_GHZL_2011_MONOMER, GM18_3258, GM18_1486, MetaCyc_GHZL_3312_MONOMER, GM18_3499, MetaCyc_GHZL_3560_MONOMER, GM18_0586, GM18_1698, GM18_4206, MetaCyc_GHZL_4317_MONOMER, MetaCyc_GHZL_1734_MONOMER, MetaCyc_GHZL_4282_MONOMER, GM18_1893, GM18_4219, MetaCyc_GHZL_1932_MONOMER, MetaCyc_GHZL_4295_MONOMER, GM18_1891, MetaCyc_GHZL_1930_MONOMER, GM18_2306, GM18_2688, GM18_3001, GM18_1758, MetaCyc_GHZL_2351_MONOMER, MetaCyc_GHZL_2736_MONOMER, MetaCyc_GHZL_3052_MONOMER, MetaCyc_GHZL_1794_MONOMER, GM18_0683, MetaCyc_GHZL_694_MONOMER, GM18_1183, GM18_2199, MetaCyc_GHZL_2241_MONOMER, GM18_2783, GM18_2784, GM18_2785, GM18_2786, GM18_3057, GM18_3058, GM18_3059, GM18_3060, GM18_3646, GM18_3647, GM18_1892, MetaCyc_GHZL_1931_MONOMER, GM18_3618, GM18_3619, MetaCyc_GHZL_3686_MONOMER, MetaCyc_GHZL_3687_MONOMER, GM18_1209, GM18_1306, GM18_1821, GM18_1843, GM18_3212, GM18_3420, GM18_0958, MetaCyc_GHZL_984_MONOMER, GM18_2359, GM18_0172, GM18_3272, MetaCyc_GHZL_178_MONOMER, MetaCyc_GHZL_2832_MONOMER, MetaCyc_GHZL_3326_MONOMER, MetaCyc_GHZL_1435_MONOMER, MetaCyc_GHZL_4507_MONOMER, MetaCyc_GHZL_2836_MONOMER, MetaCyc_GHZL_596_MONOMER, MetaCyc_GHZL_1546_MONOMER

Subsystem: Glycolysis / Gluconeogenesis